One subsystem of Genome-scale model of Yarrowia lipolytica W29 (yhong075-sketch/iyali26_gem), a genome-scale metabolic model of Yarrowia lipolytica: 7 reactions and 11 genes.

- H2O [cytoplasm] + spermidine [cytoplasm] + ubiquinone-9 [mitochondria] -> 4-aminobutanal [cytoplasm] + trimethylenediamine [cytoplasm] + ubiquinol-9 [mitochondria]. deoxyhypusine synthase, cytosolic/mitochondrial (EC 1.5.99.6, 2.5.1.46), encoded by COBRAProtein270 [YALI1B01084g].
- H2O + oxygen + trimethylenediamine + H+_p+1 -> ammonium + 3-aminopropanal + hydrogen peroxide in the cytoplasm. primary-amine oxidase (EC 1.4.3.-), encoded by YALI1_C25512g [YALI1C25512g] or YALI1_C31510g [YALI1C31510g].
- H2O + NAD + 3-aminopropanal -> NADH + beta-alanine + H+_p+1 in the cytoplasm. aldehyde dehydrogenase (3-aminopropanal, NAD) (EC 1.2.1.3, 1.2.1.-, 1.2.1.19, 1.2.1.5), encoded by YALI1_C04093g [YALI1C04093g] or YALI1_D10197g [YALI1D10197g] or COBRAProtein147 [YALI1E00588g] or YALI1_F06858g [YALI1F06858g].
- H2O + NAD + 3-aminopropanal -> NADH + beta-alanine + H+_p+1 in the cytoplasm. 3-aminopropanal:NAD+ oxidoreductase (EC 1.2.1.-, 1.2.1.19, 1.2.1.3, 1.2.1.5), encoded by YALI1_D10197g [YALI1D10197g] or YALI1_F06858g [YALI1F06858g] or YALI1_B02194g [YALI1B02194g] or YALI1_C04093g [YALI1C04093g] or COBRAProtein147 [YALI1E00588g] or YALI1_F31215g [YALI1F31215g].
- H2O + NAD + 3-aminopropanal -> NADH + beta-alanine + H+_p+1 in the cytoplasm. 3-aminopropanal:NAD+ oxidoreductase (EC 1.2.1.-, 1.2.1.19, 1.2.1.3, 1.2.1.5), encoded by YALI1_B02194g [YALI1B02194g] or YALI1_C04093g [YALI1C04093g] or COBRAProtein147 [YALI1E00588g] or YALI1_F31215g [YALI1F31215g].
- L-aspartate -> CO2 + beta-alanine in the cytoplasm. L-aspartate 1-carboxy-lyase (beta-alanine-forming) (EC 4.1.1.15), encoded by YALI1_F11827g [YALI1F11827g] or YALI1_C23902g [YALI1C23902g].
- H2O + oxygen + spermidine -> hydrogen peroxide + trimethylenediamine + 4-Aminobutyraldehyde in the cytoplasm. Spermidine:(acceptor) oxidoreductase (EC 2.5.1.46), encoded by COBRAProtein270 [YALI1B01084g].

Genes: YALI1_C04093g, YALI1_D10197g, COBRAProtein147, YALI1_F06858g, COBRAProtein270, YALI1_F11827g, YALI1_C23902g, YALI1_B02194g, YALI1_F31215g, YALI1_C25512g, YALI1_C31510g

Subsystem: beta-Alanine metabolism